Energy Metabolism:Sulfur metabolism in an organism or community that the file does not name
Subsystem of iCY1106_github_orig (zoey-rw/soil_microbe_GEMs), a genome-scale metabolic model of an organism or community that the file does not name. It holds 9 reactions and 8 genes.

1. phosphoadenylyl-sulfate reductase (thioredoxin), EC 1.8.4.8
   reduced thioredoxin + 3'-phospho-5'-adenylyl sulfate -> sulfite + oxidized thioredoxin + adenosine 3',5'-bisphosphate  (cytoplasm)
   Genes: MA-111-23

2. 3(2),5-bisphosphate nucleotidase, EC 3.1.3.7
   H2O + adenosine 3',5'-bisphosphate -> orthophosphate + adenosine 5'-monophosphate  (cytoplasm)
   Genes: MA-153-455

3. Sulfite reductase (NADPH), EC 1.8.1.2
   3 H+ + 3 NADPH + sulfite -> 3 H2O + 3 NADP+ + hydrogen sulfide  (cytoplasm)
   Genes: (MA-184-562) or (MA-213-330)

4. sulfite oxidase, EC 1.8.3.1
   H2O + oxygen + sulfite -> H+ + hydrogen peroxide + sulfate  (cytoplasm)
   Genes: MA-213-366

5. sulfate adenylyltransferase, EC 2.7.7.4
   adenosine 5'-triphosphate + H+ + sulfate -> diphosphate + 5'-adenylyl sulfate  (cytoplasm)
   Genes: MA-101-248

6. non-enzymatic
   thiosulfate <-> sulfite + sulfur  (cytoplasm)

7. cystathionine gamma-synthase, EC 2.5.1.48
   l-cysteine + o-succinyl-l-homoserine -> H+ + succinate + Cystathionine  (cytoplasm)
   Genes: MA-162-360

8. cystathionine beta-lyase, EC 4.4.1.8
   H2O + Cystathionine -> pyruvate + ammonia + l-homocysteine  (cytoplasm)
   Genes: MA-189-215

9. Acetyl-CoA:L-serine O-acetyltransferase, EC 2.3.1.30
   acetyl coenzyme a + l-serine -> CoA + o-acetyl-l-serine  (mitochondrion)

Genes: MA-153-455, MA-111-23, MA-184-562, MA-213-330, MA-213-366, MA-189-215, MA-162-360, MA-101-248